De Novo Triacylglycerol Biosynthesis TG(a-25:0/i-24:0/15:0) (SMP0039581, PW040485)

Organism: Homo sapiens
Category: Metabolic

Summary
A triglyceride (TG, triacylglycerol, TAG, or triacylglyceride) is an ester derived from glycerol and three fatty acids. Triglycerides are the main constituents of body fat in humans and other animals, as well as vegetable fat. They are also present in the blood to enable the bidirectional transference of adipose fat and blood glucose from the liver, and are a major component of human skin oils. (Wikipedia) De novo biosynthesis of triglycerides is also known as the phosphatidic acid pathway, and it is mainly associated with the liver and adipose tissue. All membrane-localized enzymes are coloured dark green in the image. First, dihydroxyacetone phosphate (or glycerone phosphate) from glycolysis is used by the cytosolic enzyme glycerol-3-phosphate dehydrogenase [NAD(+)] to synthesize sn-glycerol 3-phosphate. Second, the mitochondrial outer membrane enzyme glycerol-3-phosphate acyltransferase esterifies an acyl-group to the sn-1 position of sn-glycerol 3-phosphate to form 1-acyl-sn-glycerol 3-phosphate (lysophosphatidic acid or LPA). The next three steps are localized to the endoplasmic reticulum membrane. The enzyme 1-acyl-sn-glycerol-3-phosphate acyltransferase converts LPA into phosphatidic acid (1,2-diacyl-sn-glycerol 3-phosphate) by esterifying an acyl-group to the sn-2 position of the glycerol backbone. Next, magnesium-dependent phosphatidate phosphatase catalyzes the conversion of phosphatidic acid into diacylglycerol. Last, the enzyme diacylglycerol O-acyltransferase synthesizes triacylglycerol from diacylglycerol and a fatty acyl-CoA.

Proteins
Glycerol-3-phosphate acyltransferase 1, mitochondrial (GPAM, Q9HCL2); Glycerol-3-phosphate dehydrogenase [NAD(+)], cytoplasmic (GPD1, P21695); 1-acyl-sn-glycerol-3-phosphate acyltransferase alpha (AGPAT1, Q99943); Diacylglycerol O-acyltransferase 1 (DGAT1, O75907); Phosphatidate phosphatase LPIN1 (LPIN1, Q14693)

Metabolites
Anteisopentacosanoyl-CoA; Coenzyme A; DG(a-25:0/i-24:0/0:0); Dihydroxyacetone phosphate; Glycerol 3-phosphate; Hydrogen Ion; Isotetracosanoyl-CoA; LPA(a-25:0/0:0); NAD; NADH; PA(a-25:0/i-24:0); Pentadecanoyl-CoA; Phosphate; TG(a-25:0/i-24:0/15:0); Water

Reactions and transport
1. NADH + Dihydroxyacetone phosphate + Hydrogen Ion => NAD + Glycerol 3-phosphate; enzyme: Glycerol-3-phosphate dehydrogenase [NAD(+)], cytoplasmic (GPD1)
2. Anteisopentacosanoyl-CoA + Glycerol 3-phosphate => Coenzyme A + LPA(a-25:0/0:0); enzyme: Glycerol-3-phosphate acyltransferase 1, mitochondrial (GPAM)
3. Isotetracosanoyl-CoA + LPA(a-25:0/0:0) => Coenzyme A + PA(a-25:0/i-24:0); enzyme: 1-acyl-sn-glycerol-3-phosphate acyltransferase alpha (AGPAT1)
4. Water + PA(a-25:0/i-24:0) => DG(a-25:0/i-24:0/0:0) + Phosphate; enzyme: Phosphatidate phosphatase LPIN1 (LPIN1)
5. DG(a-25:0/i-24:0/0:0) + Pentadecanoyl-CoA => Coenzyme A + TG(a-25:0/i-24:0/15:0); enzyme: Diacylglycerol O-acyltransferase 1 (DGAT1)

Linked pathways
Glycolysis via Dihydroxyacetone phosphate

References
PMID 18238778, PMID 21873652, PMID 16214399, PMID 8944226, PMID 24549054, PMID 7772607, PMID 14702039, PMID 17974005